Cardiolipin Biosynthesis CL(i-12:0/i-17:0/i-20:0/24:0) (SMP0456349)

Organism: Homo sapiens
Category: Metabolite Pathway / Metabolic

Summary
Cardiolipin (CL) is an important component of the inner mitochondrial membrane where it constitutes about 20% of the total lipid composition. It is essential for the optimal function of numerous enzymes that are involved in mitochondrial energy metabolism (Wikipedia). Cardiolipin biosynthesis occurs mainly in the mitochondria, but there also exists an alternative synthesis route for CDP-diacylglycerol that takes place in the endoplasmic reticulum. This second route may supplement this pathway. All membrane-localized enzymes are coloured dark green in the image. First, dihydroxyacetone phosphate (or glycerone phosphate) from glycolysis is used by the cytosolic enzyme glycerol-3-phosphate dehydrogenase [NAD(+)] to synthesize sn-glycerol 3-phosphate. Second, the mitochondrial outer membrane enzyme glycerol-3-phosphate acyltransferase esterifies an acyl-group to the sn-1 position of sn-glycerol 3-phosphate to form 1-acyl-sn-glycerol 3-phosphate (lysophosphatidic acid or LPA). Third, the enzyme 1-acyl-sn-glycerol-3-phosphate acyltransferase converts LPA into phosphatidic acid (PA or 1,2-diacyl-sn-glycerol 3-phosphate) by esterifying an acyl-group to the sn-2 position of the glycerol backbone. PA is then transferred to the inner mitochondrial membrane to continue cardiolipin synthesis. Fourth, magnesium-dependent phosphatidate cytidylyltransferase catalyzes the conversion of PA into CDP-diacylglycerol. Fifth, CDP-diacylglycerol--glycerol-3-phosphate 3-phosphatidyltransferase synthesizes phosphatidylglycerophosphate (PGP). Sixth, phosphatidylglycerophosphatase and protein-tyrosine phosphatase dephosphorylates PGP to form phosphatidylglycerol (PG). Last, cardiolipin synthase catalyzes the synthesis of cardiolipin by transferring a phosphatidyl group from a second CDP-diacylglycerol to PG. It requires a divalent metal cation cofactor.

Proteins
Glycerol-3-phosphate dehydrogenase [NAD(+)], cytoplasmic (GPD1, P21695); 1-Acyl-sn-glycerol-3-phosphate acyltransferase epsilon (AGPAT5, Q9NUQ2); Phosphatidate cytidylyltransferase 2 (CDS2, O95674); CDP-diacylglycerol--glycerol-3-phosphate 3-phosphatidyltransferase, mitochondrial (PGS1, Q32NB8); Phosphatidylglycerophosphatase and protein-tyrosine phosphatase 1 (PTPMT1, Q8WUK0); Cardiolipin synthase (CRLS1, Q9UJA2); Glycerol-3-phosphate acyltransferase

Genes in the diagram
GPAM

Metabolites
CDP-DG(i-12:0/i-17:0); Coenzyme A; Cytidine monophosphate; Cytidine triphosphate; Dihydroxyacetone phosphate; Glycerol 3-phosphate; Hydrogen Ion; Isododecanoyl-CoA; Isoheptadecanoyl-CoA; LysoPA(i-12:0/0:0); NAD; NADH; PA(i-12:0/i-17:0); PG(16:0/16:0); PGP(i-12:0/i-17:0); Phosphate; Pyrophosphate; Water

Reactions among these elements
1. Dihydroxyacetone phosphate + NADH => Glycerol 3-phosphate + NAD; catalyst: Glycerol-3-phosphate dehydrogenase [NAD(+)], cytoplasmic (GPD1)
2. Isododecanoyl-CoA + Glycerol 3-phosphate => Coenzyme A + LysoPA(i-12:0/0:0); catalyst: Glycerol-3-phosphate acyltransferase (GPAM)
3. LysoPA(i-12:0/0:0) + Isoheptadecanoyl-CoA => PA(i-12:0/i-17:0) + Coenzyme A; catalyst: 1-Acyl-sn-glycerol-3-phosphate acyltransferase epsilon (AGPAT5)
4. Cytidine triphosphate + PA(i-12:0/i-17:0) => Pyrophosphate + CDP-DG(i-12:0/i-17:0); catalyst: Phosphatidate cytidylyltransferase 2 (CDS2)
5. CDP-DG(i-12:0/i-17:0) + Glycerol 3-phosphate => PGP(i-12:0/i-17:0) + Cytidine monophosphate; catalyst: CDP-diacylglycerol--glycerol-3-phosphate 3-phosphatidyltransferase, mitochondrial (PGS1)

References
PMID 16678169, PMID 21173190, PMID 22409430, PMID 18238778, PMID 16460752, PMID 24549054, PMID 7772607, PMID 14702039, PMID 17974005